AGORA2 Salmonella enterica subsp enterica serovar Heidelberg str 41579: Citric acid cycle
Organism: Salmonella enterica subsp enterica serovar Heidelberg str 41579
23 reactions and 39 genes.

1. aconitase (half-reaction A, Citrate hydro-lyase) (ACONTa), EC 4.2.1.3
   Citrate <-> cis-Aconitate + H2O  (cytosol)
   Genes: SEEH1579_RS45840 or (SEEH1579_RS36845 and (WP_000099475.1 or SEEH1579_RS36845))

2. aconitase (half-reaction B, Isocitrate hydro-lyase) (ACONTb), EC 4.2.1.3
   cis-Aconitate + H2O <-> Isocitrate  (cytosol)
   Genes: SEEH1579_RS45840 or ((WP_000099475.1 or SEEH1579_RS36845) and SEEH1579_RS36845)

3. isocitrate dehydrogenase NAD irreversible (ICDHxi)
   Isocitrate + NAD+ -> 2-Oxoglutarate + CO2 + NADH  (cytosol)

4. 2-oxoglutarate dehydrogenase (r0163c), EC 1.2.4.2
   2-Oxoglutarate + H+ + Thiamine diphosphate -> 3-Carboxy-1-hydroxypropyl-ThPP + CO2  (cytosol)
   Genes: 1124937.3.4392_13.peg or 1124937.3.546_11.peg or 1124937.3.547_12.peg

5. 3-Carboxy-1-hydroxypropyl-ThPP:lipoamide (3CARLPDH), EC 1.2.4.2
   3-Carboxy-1-hydroxypropyl-ThPP + lipoamide <-> S-Succinyldihydrolipoamide + Thiamine diphosphate  (cytosol)
   Genes: 1124937.3.4392_13.peg or 1124937.3.546_11.peg or 1124937.3.547_12.peg

6. Isocitrate Dehydrogenase (NADP) (ICDHy), EC 1.1.1.42
   Isocitrate + NADP+ -> 2-Oxoglutarate + CO2 + NADPH  (cytosol)
   Genes: 1124937.3.2033_7.peg

7. Isocitrate lyase (ICL), EC 4.1.3.1
   Isocitrate -> glyoxylate + Succinate  (cytosol)
   Genes: 1124937.3.3994_41.peg

8. succinate dehydrogenase (SUCD1i)
   FAD + Succinate -> FADH2 + Fumarate  (cytosol)

9. fumarate reductase (FRD2), EC 1.3.99.1
   Fumarate + Menaquinol 8 -> Menaquinone 8 + Succinate  (cytosol)
   Genes: 1124937.3.3820_24.peg or 1124937.3.3821_26.peg

10. succinate dehydrogenase (irreversible) (menaquinone8) (SUCDimq)
   Menaquinone 8 + Succinate -> Fumarate + Menaquinol 8  (cytosol)
   Genes: 1124937.3.542_29.peg or 1124937.3.543_33.peg

11. fumarate reductase (FRD3), EC 1.3.99.1
   2-Demethylmenaquinol 8 + Fumarate -> 2-Demethylmenaquinone 8 + Succinate  (cytosol)
   Genes: 1124937.3.3820_24.peg or 1124937.3.3821_26.peg

12. succinate dehydrogenase (irreversible) (SUCDi), EC 1.3.5.2
   Ubiquinone-8 + Succinate -> Fumarate + Ubiquinol-8  (cytosol)
   Genes: 1124937.3.542_29.peg or 1124937.3.543_33.peg

13. fumarate reductase (FRD7), EC 1.3.99.1
   Fumarate + Ubiquinol-8 -> Ubiquinone-8 + Succinate  (cytosol)

14. succinyl-CoA synthetase (ADP-forming) (SUCOAS), EC 6.2.1.5
   ATP + CoA + Succinate <-> ADP + phosphate + Succinyl-CoA  (cytosol)
   Genes: 1124937.3.548_21.peg or 1124937.3.549_20.peg

15. succinyl-CoA:enzyme N6-(dihydrolipoyl)lysine S-succinyltransferase, irreversible (r0556ci)
   dihydrolipoamide + Succinyl-CoA -> S-Succinyldihydrolipoamide + CoA  (cytosol)
   Genes: 1124937.3.4392_13.peg or 1124937.3.546_11.peg or 1124937.3.547_12.peg

16. Fumarase (FUM), EC 4.2.1.2
   Fumarate + H2O <-> L-malate  (cytosol)
   Genes: 1124937.3.2231_34.peg or 1124937.3.2232_36.peg or 1124937.3.3835_36.peg or 1124937.3.3865_35.peg

17. Malate Dehydrogenase (MDH), EC 1.1.1.299, 1.1.1.37
   L-malate + NAD+ <-> H+ + NADH + Oxaloacetate  (cytosol)
   Genes: 1124937.3.2869_38.peg or 1124937.3.4108_38.peg

18. ITP oxaloacetate carboxy lyase adding ITP phosphoenolpyruvate forming, irreversible (OAACLi)
   ITP(3-) + Oxaloacetate -> CO2 + IDP(3-) + Phosphoenolpyruvate  (cytosol)
   Genes: SEEH1579_RS32275 or WP_006494236.1

19. Oxaloacetate synthase, reversible (OAASr), EC 2.3.3.1, 2.3.3.3, 4.1.3.7
   Citrate + CoA + H+ <-> Acetyl-CoA + H2O + Oxaloacetate  (cytosol)
   Genes: 1124937.3.541.peg

20. phosphoenolpyruvate carboxykinase (PPCK), EC 4.1.1.49
   ATP + Oxaloacetate -> ADP + CO2 + Phosphoenolpyruvate  (cytosol)
   Genes: SEEH1579_RS41670

21. malic enzyme (NAD) (ME1), EC 1.1.1.38
   L-malate + NAD+ -> CO2 + NADH + Pyruvate  (cytosol)
   Genes: SEEH1579_RS36135 or WP_000450511.1

22. Citrate Lyase (CITL), EC 4.1.3.6
   Citrate -> Acetate + Oxaloacetate  (cytosol)
   Genes: (SEEH1579_RS27210 or SEEH1579_RS45350) or (SEEH1579_RS27205 or SEEH1579_RS45355) or (SEEH1579_RS27215 or SEEH1579_RS45345)

23. succinate dehyrdogenase (SUCD4), EC 1.3.99.1
   FADH2 + Ubiquinone-8 <-> FAD + Ubiquinol-8  (cytosol)
   Genes: ((WP_000775561.1 or SEEH1579_RS43175 or SEEH1579_RS27760) and (SEEH1579_RS27765 or SEEH1579_RS43180)) or SEEH1579_RS27750 or SEEH1579_RS27755

Genes: 1124937.3.4392_13.peg, 1124937.3.546_11.peg, 1124937.3.547_12.peg, SEEH1579_RS45840, SEEH1579_RS36845, WP_000099475.1, SEEH1579_RS27210, SEEH1579_RS45350, SEEH1579_RS27205, SEEH1579_RS45355, SEEH1579_RS27215, SEEH1579_RS45345, 1124937.3.3820_24.peg, 1124937.3.3821_26.peg, 1124937.3.2231_34.peg, 1124937.3.2232_36.peg, 1124937.3.3835_36.peg, 1124937.3.3865_35.peg, 1124937.3.2033_7.peg, 1124937.3.3994_41.peg, 1124937.3.2869_38.peg, 1124937.3.4108_38.peg, SEEH1579_RS36135, WP_000450511.1, SEEH1579_RS32275, WP_006494236.1, 1124937.3.541.peg, SEEH1579_RS41670, WP_000775561.1, SEEH1579_RS43175, SEEH1579_RS27760, SEEH1579_RS27765, SEEH1579_RS43180, SEEH1579_RS27750, SEEH1579_RS27755, 1124937.3.542_29.peg, 1124937.3.543_33.peg, 1124937.3.548_21.peg, 1124937.3.549_20.peg